AGORA2 Enterococcus faecalis T9: Thiamine metabolism
Organism: Enterococcus faecalis T9
9 reactions and 10 genes.

- Adenylyl-[ThiS protein] + S-sulfanylcysteine-[IscS protein] + NADPH <-> AMP + HS-[IscS protein] + NADP+ + Thiocarboxy-[ThiS protein] in the cytosol. tRNA uracil 4-sulfurtransferase, encoded by 1169294.3.2526_15.peg.
- ATP + L-cysteine + 1-deoxy-D-xylulose 5-phosphate + L-tyrosine -> 4-Hydroxy-benzyl alcohol + 4-Methyl-5-(2-phosphoethyl)-thiazole + L-alanine + AMP + CO2 + H2O + H+ + Diphosphate in the cytosol. thiazole phosphate synthesis, encoded by unknown genes and (WMU_RS13030 or WMU_RS14685). MetaNetX MNXR69971.
- 2-Methyl-4-amino-5-hydroxymethylpyrimidine diphosphate + 4-Methyl-5-(2-phosphoethyl)-thiazole + H+ -> Diphosphate + Thiamin monophosphate in the cytosol. thiamine-phosphate diphosphorylase (EC 2.5.1.3), encoded by WMU_RS15650. MetaNetX MNXR55960.
- 2-Methyl-4-amino-5-hydroxymethylpyrimidine diphosphate + 4-Methyl-5-[2-(phosphonooxy)ethyl]-1,3-thiazole-2-carboxylate + 2 H+ <-> CO2 + Diphosphate + Thiamin monophosphate in the cytosol. Thiamine-phosphate diphosphorylase, encoded by 1169294.3.2376_5.peg.
- ATP + Thiamin -> AMP + H+ + Thiamine diphosphate in the cytosol. Thiamin Pyrophosphokinase (Ec 2.7.6.2), encoded by WMU_RS17225. KEGG R00619; MetaNetX MNXR104886.
- H2O + Thiamin -> 4-Amino-5-hydroxymethyl-2-methylpyrimidine + 4-Methyl-5-(2-hydroxyethyl)-thiazole + H+ in the cytosol. thiaminase (EC 3.5.99.2), encoded by WMU_RS15605. MetaNetX MNXR5106.
- 4-Amino-5-hydroxymethyl-2-methylpyrimidine + ATP -> 4-Amino-2-methyl-5-phosphomethylpyrimidine + ADP + H+ in the cytosol. hydroxymethylpyrimidine kinase (ATP) (EC 2.7.1.49), encoded by WMU_RS15645. MetaNetX MNXR2985.
- 4-Amino-2-methyl-5-phosphomethylpyrimidine + ATP -> 2-Methyl-4-amino-5-hydroxymethylpyrimidine diphosphate + ADP in the cytosol. phosphomethylpyrimidine kinase (EC 2.7.4.7), encoded by 1169294.3.2375_18.peg. MetaNetX MNXR69768.
- 4-Methyl-5-(2-hydroxyethyl)-thiazole + ATP -> 4-Methyl-5-(2-phosphoethyl)-thiazole + ADP + H+ in the cytosol. hydroxyethylthiazole kinase (EC 2.7.1.50), encoded by WMU_RS15655. MetaNetX MNXR2946.